A KEGG organism pathway
Organism: Helicobacter pylori oki112 (Prokaryotes > Bacteria > Campylobacterota > Helicobacter)
Derived from the reference map by orthology, which does not show that the pathway is active here.

Reaction sequence 1
(1) Phosphoenolpyruvate + D-Erythrose 4-phosphate => 2-Dehydro-3-deoxy-D-arabino-heptonate 7-phosphate. Phosphoenolpyruvate + D-Erythrose 4-phosphate + H2O <=> 2-Dehydro-3-deoxy-D-arabino-heptonate 7-phosphate + Orthophosphate (R01826, EC 2.5.1.54). Catalysed by 3-deoxy-7-phosphoheptulonate synthase: HPOKI112_00955.
(2) 2-Dehydro-3-deoxy-D-arabino-heptonate 7-phosphate => 3-Dehydroquinate. 2-Dehydro-3-deoxy-D-arabino-heptonate 7-phosphate <=> 3-Dehydroquinate + Orthophosphate (R03083, EC 4.2.3.4). Catalysed by 3-dehydroquinate synthase: HPOKI112_01705.
(3) 3-Dehydroquinate <=> 3-Dehydroshikimate. 3-Dehydroquinate <=> 3-Dehydroshikimate + H2O (R03084, EC 4.2.1.10). Catalysed by 3-dehydroquinate dehydratase II: HPOKI112_02340.
(4) 3-Dehydroshikimate <=> Shikimate. Shikimate + NADP+ <=> 3-Dehydroshikimate + NADPH + H+ (R02413, EC 1.1.1.25). Catalysed by shikimate dehydrogenase: HPOKI112_06645.
(5) Shikimate => Shikimate 3-phosphate. ATP + Shikimate <=> ADP + Shikimate 3-phosphate (R02412, EC 2.7.1.71). Catalysed by shikimate kinase: HPOKI112_01080.
(6) Shikimate 3-phosphate <=> 5-O-(1-Carboxyvinyl)-3-phosphoshikimate. Phosphoenolpyruvate + Shikimate 3-phosphate <=> Orthophosphate + 5-O-(1-Carboxyvinyl)-3-phosphoshikimate (R03460, EC 2.5.1.19). Catalysed by 3-phosphoshikimate 1-carboxyvinyltransferase: HPOKI112_05565.
(7) 5-O-(1-Carboxyvinyl)-3-phosphoshikimate => Chorismate. 5-O-(1-Carboxyvinyl)-3-phosphoshikimate <=> Chorismate + Orthophosphate (R01714, EC 4.2.3.5). Catalysed by chorismate synthase: HPOKI112_03725.

Reaction sequence 2
(1) Chorismate => Anthranilate. Chorismate + Ammonia <=> Anthranilate + Pyruvate + H2O (R00985, EC 4.1.3.27). Catalysed by anthranilate synthase component I: HPOKI112_06810; anthranilate synthase component II: HPOKI112_06805. Alternatively: Chorismate + L-Glutamine <=> Anthranilate + Pyruvate + L-Glutamate (R00986, EC 4.1.3.27). Catalysed by anthranilate synthase component I: HPOKI112_06810; anthranilate synthase component II: HPOKI112_06805.
(2) Anthranilate <=> N-(5-Phospho-D-ribosyl)anthranilate. N-(5-Phospho-D-ribosyl)anthranilate + Diphosphate <=> Anthranilate + 5-Phospho-alpha-D-ribose 1-diphosphate (R01073, EC 2.4.2.18). Catalysed by anthranilate phosphoribosyltransferase: HPOKI112_06800.
(3) N-(5-Phospho-D-ribosyl)anthranilate <=> 1-(2-Carboxyphenylamino)-1-deoxy-D-ribulose 5-phosphate (R03509, EC 5.3.1.24). Catalysed by indole-3-glycerol phosphate synthase / phosphoribosylanthranilate isomerase: HPOKI112_06795.
(4) 1-(2-Carboxyphenylamino)-1-deoxy-D-ribulose 5-phosphate <=> Indoleglycerol phosphate. 1-(2-Carboxyphenylamino)-1-deoxy-D-ribulose 5-phosphate <=> Indoleglycerol phosphate + CO2 + H2O (R03508, EC 4.1.1.48). Catalysed by indole-3-glycerol phosphate synthase: HPOKI112_01670; indole-3-glycerol phosphate synthase / phosphoribosylanthranilate isomerase: HPOKI112_06795.
(5) Indoleglycerol phosphate <=> L-Tryptophan. L-Serine + Indoleglycerol phosphate <=> L-Tryptophan + D-Glyceraldehyde 3-phosphate + H2O (R02722, EC 4.2.1.20). Catalysed by tryptophan synthase alpha chain: HPOKI112_06785; tryptophan synthase beta chain: HPOKI112_06790.

Reaction sequence 3
(1) Chorismate <=> Prephenate (R01715, EC 5.4.99.5). Catalysed by chorismate mutase: HPOKI112_01745.
(2) Prephenate <=> 3-(4-Hydroxyphenyl)pyruvate. Prephenate + NAD+ <=> 3-(4-Hydroxyphenyl)pyruvate + CO2 + NADH + H+ (R01728, EC 1.3.1.12). Catalysed by prephenate dehydrogenase: HPOKI112_00370.
(3) 3-(4-Hydroxyphenyl)pyruvate <=> L-Tyrosine. L-Tyrosine + 2-Oxoglutarate <=> 3-(4-Hydroxyphenyl)pyruvate + L-Glutamate (R00734, EC 2.6.1.1). Catalysed by aspartate aminotransferase: HPOKI112_03690.

Further reactions
Phenylpyruvate <=> L-Phenylalanine. L-Phenylalanine + 2-Oxoglutarate <=> Phenylpyruvate + L-Glutamate (R00694, EC 2.6.1.1). Catalysed by aspartate aminotransferase: HPOKI112_03690.
Indoleglycerol phosphate <=> Indole. Indoleglycerol phosphate <=> Indole + D-Glyceraldehyde 3-phosphate (R02340, EC 4.2.1.20). Catalysed by tryptophan synthase alpha chain: HPOKI112_06785; tryptophan synthase beta chain: HPOKI112_06790.
Indole => L-Tryptophan. L-Serine + Indole <=> L-Tryptophan + H2O (R00674, EC 4.2.1.20). Catalysed by tryptophan synthase alpha chain: HPOKI112_06785; tryptophan synthase beta chain: HPOKI112_06790.

Name of this pathway: Phenylalanine, tyrosine and tryptophan biosynthesis - Helicobacter pylori oki112
KEGG pathway hpyc00400
Class: Metabolism > Amino acid metabolism

Modules complete in this genome
Shikimate pathway, phosphoenolpyruvate + erythrose-4P => chorismate (M00022)
Tryptophan biosynthesis, chorismate => tryptophan (M00023)
